Transport, Outer Membrane Porin in an organism or community that the file does not name
Subsystem of SRR9222405.asm1 (Gibbons-Lab/2021_microbiome_course_data), a genome-scale metabolic model of an organism or community that the file does not name. It holds 73 reactions and 8 genes.
The model file names no subsystems; reactions are grouped by the subsystem or pathway that their identifiers have in BiGG, VMH, KEGG or MetaCyc, so a group may be only a fragment of its pathway.

1. 3AMP transport via diffusion (extracellular to periplasm)
   3 AMP [extracellular space] ⇌ 3 AMP [periplasm]

2. 3CMP transport via diffusion (extracellular to periplasm)
   3 CMP [extracellular space] ⇌ 3 CMP [periplasm]

3. 3GMP transport via diffusion (extracellular to periplasm)
   Guanosine 3 phosphate [extracellular space] ⇌ Guanosine 3 phosphate [periplasm]

4. 3UMP transport via diffusion (extracellular to periplasm)
   3 UMP [extracellular space] ⇌ 3 UMP [periplasm]

5. 5-Dehydro-D-gluconate transport via diffusion (extracellular to periplasm)
   5-Dehydro-D-gluconate [extracellular space] ⇌ 5-Dehydro-D-gluconate [periplasm]

6. Adenine transport via diffusion (extracellular to periplasm)
   Adenine [extracellular space] ⇌ Adenine [periplasm]

7. AEP transport via diffusion extracellular to periplasm
   2-Aminoethylphosphonate [extracellular space] ⇌ 2-Aminoethylphosphonate [periplasm]

8. D-alanyl-D-alanine (DalaDala) transport via diffusion (extracellular to periplasm)
   D-Alanyl-D-alanine [extracellular space] ⇌ D-Alanyl-D-alanine [periplasm]

9. L-arginine transport via diffusion (extracellular to periplasm)
   L-Arginine [extracellular space] ⇌ L-Arginine [periplasm]

10. L-asparagine transport via diffusion (extracellular to periplasm)
   L-Asparagine [extracellular space] ⇌ L-Asparagine [periplasm]

11. Cadmium (Cd+2) transport via diffusion (extracellular to periplasm)
   Cadmium [extracellular space] ⇌ Cadmium [periplasm]

12. Choline transport via diffusion (extracellular to periplasm)
   Choline [extracellular space] ⇌ Choline [periplasm]

13. Chitobiose transport via diffusion (extracellular to periplasm)
   N,N'-diacetylchitobiose [extracellular space] ⇌ N,N'-diacetylchitobiose [periplasm]

14. Cellobiose transport transport via diffusion extracellular to periplasm
   Cellobiose [extracellular space] ⇌ Cellobiose [periplasm]

15. Chloramphenicol transport via diffusion (extracellular to periplasm)
   Chloramphenicol [extracellular space] ⇌ Chloramphenicol [periplasm]

16. CO2 transport via diffusion (extracellular to periplasm)
   CO2 [extracellular space] ⇌ CO2 [periplasm]
   Genes: none (spontaneous)

17. Cytidine transport via diffusion (extracellular to periplasm)
   Cytidine [extracellular space] ⇌ Cytidine [periplasm]

18. D-arabinose transport via diffusion (extracellular to periplasm)
   D Arabinose [extracellular space] ⇌ D Arabinose [periplasm]

19. Decanoate transport via diffusion (extracellular to periplasm)
   Decanoate (n-C10:0) [extracellular space] ⇌ Decanoate (n-C10:0) [periplasm]

20. Doxorubicin transport via diffusion (extracellular to periplasm)
   Doxorubicin [extracellular space] ⇌ Doxorubicin [periplasm]

21. Ethanolamine transport via diffusion (extracellular)
   Ethanolamine [extracellular space] ⇌ Ethanolamine [periplasm]

22. Iron (II) transport via diffusion (extracellular to periplasm)
   Fe2+ [extracellular space] ⇌ Fe2+ [periplasm]
   Genes: k141_63_15

23. D-fructuronate transport via diffusion (extracellular)
   D-Fructuronate [extracellular space] ⇌ D-Fructuronate [periplasm]

24. D-fructose transport via diffusion (extracellular to periplasm)
   D-Fructose [extracellular space] ⇌ D-Fructose [periplasm]

25. L-fucose transport via diffusion (extracellular to periplasm)
   L-Fucose [extracellular space] ⇌ L-Fucose [periplasm]

26. Fusidic acid transport via diffusion (extracellular to periplasm)
   Fusidic acid [extracellular space] ⇌ Fusidic acid [periplasm]

27. D-glucose 1-phosphate transport via diffusion
   D-Glucose 1-phosphate [extracellular space] ⇌ D-Glucose 1-phosphate [periplasm]

28. Beta D-galactose transport via diffusion (extracellular to periplasm)
   Beta D-Galactose [extracellular space] ⇌ Beta D-Galactose [periplasm]

29. D-galactarte transport via diffusion (extracellular to periplasm)
   D-Galactarate [extracellular space] ⇌ D-Galactarate [periplasm]

30. Galactitol transport via diffusion (extracellular to periplasm)
   Galactitol [extracellular space] ⇌ Galactitol [periplasm]

31. D-glucuronat transport via diffusion (extracellular to periplasm)
   D-Glucuronate [extracellular space] ⇌ D-Glucuronate [periplasm]

32. L-glutamine transport via diffusion (extracellular to periplasm)
   L-Glutamine [extracellular space] ⇌ L-Glutamine [periplasm]

33. Glycine betaine transport via diffusion (extracellular to periplasm)
   Glycine betaine [extracellular space] ⇌ Glycine betaine [periplasm]

34. Hydrogen peroxide transport via diffusion (external)
   Hydrogen peroxide [extracellular space] ⇌ Hydrogen peroxide [periplasm]
   Genes: none (spontaneous)

35. H2O transport via diffusion (extracellular to periplasm)
   H2O [extracellular space] ⇌ H2O [periplasm]
   Genes: k141_324_108 or k141_468_25 (can also be spontaneous)

36. Hydrogen transport via diffusion (extracellular to periplasm)
   Hydrogen [extracellular space] ⇌ Hydrogen [periplasm]
   Genes: k141_21_6 and k141_47_4 and k141_47_6

37. Hexanoate transport via diffusion (extracellular to periplasm)
   Hexanoate (n-C6:0) [extracellular space] ⇌ Hexanoate (n-C6:0) [periplasm]

38. L-idonate transport via diffusion (extracellular to periplasm)
   L-Idonate [extracellular space] ⇌ L-Idonate [periplasm]

39. Indole transport via diffusion (extracellular to periplasm)
   Indole [extracellular space] ⇌ Indole [periplasm]

40. Inositol transport via diffusion (extracellular to periplasm)
   Myo-Inositol [extracellular space] ⇌ Myo-Inositol [periplasm]

41. L-alanyl-L-glutamate transport via diffusion (extracellular to periplasm)
   L-alanine-L-glutamate [extracellular space] ⇌ L-alanine-L-glutamate [periplasm]

42. Lactose transport via diffusion (extracellular to periplasm)
   Lactose [extracellular space] ⇌ Lactose [periplasm]

43. L-leucine transport via diffusion (extracellular to periplasm)
   L-Leucine [extracellular space] ⇌ L-Leucine [periplasm]

44. L-Lyxose transport via diffusion (extracellular to periplasm)
   L-Lyxose [extracellular space] ⇌ L-Lyxose [periplasm]

45. Methanol transport via diffusion (extracellular to periplasm)
   Methanol [extracellular space] ⇌ Methanol [periplasm]
   Genes: none (spontaneous)

46. L-methionine transport via diffusion (extracellular to periplasm)
   L-Methionine [extracellular space] ⇌ L-Methionine [periplasm]

47. Magnesium (Mg+2) transport via diffusion (extracellular to periplasm)
   Magnesium [extracellular space] ⇌ Magnesium [periplasm]
   Genes: k141_166_55

48. Ammonia transport via diffusion (extracellular to periplasm)
   Ammonium [extracellular space] ⇌ Ammonium [periplasm]
   Genes: none (spontaneous)

49. Nitrite transport via diffusion (extracellular to periplasm)
   Nitrite [extracellular space] ⇌ Nitrite [periplasm]

50. Oxygen transport via diffusion (extracellular to periplasm)
   O2 [extracellular space] ⇌ O2 [periplasm]
   Genes: none (spontaneous)

51. Octanoate transport via diffusion (extracellular to periplasm)
   Octanoate (n-C8:0) [extracellular space] ⇌ Octanoate (n-C8:0) [periplasm]

52. Ornithine transport via diffusion (extracellular to periplasm)
   Ornithine [extracellular space] ⇌ Ornithine [periplasm]

53. Phenethylacetaldehyde transport via diffusion (extracellular to periplasm)
   Phenylacetaldehyde [extracellular space] ⇌ Phenylacetaldehyde [periplasm]

54. Phenethylamine transport via diffusion (extracellular to periplasm)
   Phenethylamine [extracellular space] ⇌ Phenethylamine [periplasm]

55. L-Prolinylglycine transport via diffusion (extracellular to periplasm)
   L-Prolinylglycine [extracellular space] ⇌ L-Prolinylglycine [periplasm]

56. L-proline transport via diffusion (extracellular to periplasm)
   L-Proline [extracellular space] ⇌ L-Proline [periplasm]

57. Phospho-L-serine transport via diffusion (extracellular to periplasm)
   O-Phospho-L-serine [extracellular space] ⇌ O-Phospho-L-serine [periplasm]

58. Putrescine transport via diffusion (extracellular to periplasm)
   Putrescine [extracellular space] ⇌ Putrescine [periplasm]

59. Ribose 5-phosphate transport via diffusion (extracellular to periplasm)
   Alpha-D-Ribose 5-phosphate [extracellular space] ⇌ Alpha-D-Ribose 5-phosphate [periplasm]

60. L-rhamnose transport via diffusion (extracellular to periplasm)
   L-Rhamnose [extracellular space] ⇌ L-Rhamnose [periplasm]

61. D-sorbitol transport via diffusion (extracellular to periplasm)
   D-Sorbitol [extracellular space] ⇌ D-Sorbitol [periplasm]

62. Selenate transport via diffusion (extracellular to periplasm)
   Selenate [extracellular space] ⇌ Selenate [periplasm]

63. Sulfite transport via diffusion (extracellular to periplasm)
   Sulfite [extracellular space] ⇌ Sulfite [periplasm]

64. Sulfate transport via diffusion (extracellular to periplasm)
   Sulfate [extracellular space] ⇌ Sulfate [periplasm]
   Genes: k141_199_87

65. Spermidine transport via diffusion (extracellular to periplasm)
   Spermidine [extracellular space] ⇌ Spermidine [periplasm]

66. D-tartrate transport via diffusion (extracellular to periplasm)
   D-tartrate [extracellular space] ⇌ D-tartrate [periplasm]

67. Tetrathionate transport via diffusion extracellular to periplasm
   Tetrathionate [extracellular space] ⇌ Tetrathionate [periplasm]

68. Thymidine transport via diffusion (extracellular to periplasm)
   Thymidine [extracellular space] ⇌ Thymidine [periplasm]

69. Phospho-L-threonine transport via diffusion (extracellular to periplasm)
   L-Threonine O-3-phosphate [extracellular space] ⇌ L-Threonine O-3-phosphate [periplasm]

70. Tetracycline transport via diffusion (extracellular to periplasm)
   Tetracycline [extracellular space] ⇌ Tetracycline [periplasm]

71. UDP-N-acetyl-D-glucosamine transport via diffusion (extracellular to periplasm)
   UDP-N-acetyl-D-glucosamine [extracellular space] ⇌ UDP-N-acetyl-D-glucosamine [periplasm]

72. L-valine transport via diffusion (extracellular to periplasm)
   L-Valine [extracellular space] ⇌ L-Valine [periplasm]

73. D-xylose transport via diffusion (extracellular to periplasm)
   D-Xylose [extracellular space] ⇌ D-Xylose [periplasm]